Glycosphingolipid biosynthesis-globo series in Homo sapiens
Subsystem of blankName (saracardoso/Metabolic_Models), a genome-scale metabolic model of Homo sapiens. It holds 10 reactions and 13 genes.

- globotriaosylceramide + UDP-N-acetyl-D-galactosamine => globoside + H+ + UDP in the lysosome. MAR00806 (EC 2.4.1.79), encoded by B3GALNT1. KEGG R05962; MetaNetX MNXR96156. Closed in the default model.
- LacCer pool + UDP-galactose => globotriaosylceramide + H+ + UDP in the cytosol. MAR00801 (EC 2.4.1.228), encoded by A4GALT. KEGG R05960; MetaNetX MNXR108202. Closed in the default model.
- globotriaosylceramide + H2O => galactose + LacCer pool in the cytosol. MAR00803 (EC 3.2.1.22), encoded by GLA. KEGG R05961; MetaNetX MNXR108300.
- globotriaosylceramide + UDP-N-acetyl-D-galactosamine => globoside + H+ + UDP in the cytosol. MAR00805 (EC 2.4.1.79), encoded by B3GALNT1. KEGG R05962; MetaNetX MNXR96156. Closed in the default model.
- globoside + H2O => globotriaosylceramide + N-acetylgalactosamine in the cytosol. MAR00807 (EC 3.2.1.52), encoded by HEXB or HEXD or HEXA. KEGG R05963; MetaNetX MNXR108717.
- globoside + UDP-galactose => galactosylgloboside + H+ + UDP in the cytosol. MAR00809 (EC 2.4.1.-), encoded by B3GALT5. KEGG R05964; MetaNetX MNXR96166. Closed in the default model.
- CMP-N-acetylneuraminate + galactosylgloboside => CMP + monosialylgalactosylgloboside in the cytosol. MAR00812 (EC 2.4.99.4), encoded by ST3GAL1 or ST3GAL4 or ST3GAL2. KEGG R05967; MetaNetX MNXR109965. Closed in the default model.
- monosialylgalactosylgloboside + UDP-N-acetyl-D-galactosamine => H+ + UDP + V3(NeuAc)2-Gb5Cer in the cytosol. MAR00814 (EC 2.4.99.8), encoded by ST8SIA1. Closed in the default model.
- globoside + UDP-N-acetyl-D-galactosamine => H+ + IV3GalNAca-Gb4Cer + UDP in the cytosol. MAR00810 (EC 2.4.1.88), encoded by GBGT1. KEGG R05965; MetaNetX MNXR108715.
- H2O + IV3GalNAca-Gb4Cer => globoside + N-acetylgalactosamine in the cytosol. MAR00811 (EC 3.2.1.49), encoded by NAGA. KEGG R05966; MetaNetX MNXR108716.

Genes: A4GALT, GLA, B3GALNT1, HEXB, HEXD, HEXA, B3GALT5, GBGT1, NAGA, ST3GAL1, ST3GAL4, ST3GAL2, ST8SIA1